One subsystem of 1127122.3 (emmamglass/PATHGENN), a genome-scale metabolic model of Helicobacter pylori XZ274: 6 reactions and 10 genes.
The model file names no subsystems; reactions are grouped by the subsystem or pathway that their identifiers have in BiGG, VMH, KEGG or MetaCyc, so a group may be only a fragment of its pathway.
Identifiers like hey:MWE_0630 are KEGG genes, often of other species, which seem to stand in for this genome's matching genes.

reaction | equation | compartment | EC | gene rule | PMID
Glyoxalase Ii | (R)-S-Lactoylglutathione + H2O <=> GSH + D-Lactate + H+ | cytosol | 3.1.2.6 | hey:MWE_0630 or crs:FQB35_10115 or roc:HF520_14930 | -
ATP:pyruvate, water phosphotransferase | H2O + ATP + Pyruvate => Phosphate + AMP + Phosphoenolpyruvate + 3 H+ | cytosol | 2.7.9.2 | hps:HPSH_00605 or hey:MWE_0150 | -
(S)-Malate:(acceptor) oxidoreductase | FAD + L-Malate <=> FADH2 + Oxaloacetate | cytosol | 1.1.5.4 | hey:MWE_0128 | -
Acylphosphatase | H2O + Acetylphosphate => Phosphate + Acetate + H+ | cytosol | 3.6.1.7 | jpo:G7058_10880 | -
ATP:acetate adenylyltransferase | Acetate + ATP => Acetyl adenylate + PPi | cytosol | 6.2.1.1 | hpd:KHP_0390 or hpo:HMPREF4655_20646 or lok:Loa_02491 | -
Acetyl Adenylate:Coa Acetyltransferase | CoA + Acetyl adenylate <=> AMP + Acetyl-CoA + H+ | cytosol | 6.2.1.1 | hpd:KHP_0390 or hpo:HMPREF4655_20646 or lok:Loa_02491 | -

Genes: hpd:KHP_0390, hpo:HMPREF4655_20646, lok:Loa_02491, hey:MWE_0630, crs:FQB35_10115, roc:HF520_14930, hps:HPSH_00605, hey:MWE_0150, hey:MWE_0128, jpo:G7058_10880

Subsystem: Pyruvate metabolism